PC9.15_draft (dr-richard-barker/Myco_tissue_RNAseq): Fluorobenzoate degradation
Organism: an organism or community that the file does not name
10 reactions and 17 genes.
The model file names no subsystems; reactions are grouped by the subsystem or pathway that their identifiers have in BiGG, VMH, KEGG or MetaCyc, so a group may be only a fragment of its pathway.

reaction | equation | compartment | EC | gene rule | PMID
bromoxynil,NADPH:oxygen oxidoreductase | Bromoxynil + 2 NADPH + O2 + 3 H+ → 2,6-Dibromohydroquinone + H2O + 2 NADP + HCN | cytosol | 1.14.13.50, 2.7.1.59, 3.2.1.14 | KAJ8689868.1 or KAJ8690497.1 or KAJ8692751.1 or KAJ8696895.1 or KAJ8702976.1 or KAJ8702977.1 or KAJ8702978.1 | -
5-fluoromuconolactone lactonohydrolase | 5-Fluoromuconolactone + H2O → F- + 2 H+ + Maleylacetate | cytosol | 3.1.1.45 | KAJ8702667.1 | -
4-fluoromuconolactone lactonohydrolase | 4-Fluoromuconolactone + H2O → 2 H+ + F- + Maleylacetate | cytosol | 3.1.1.45 | KAJ8702667.1 | -
R-nitrile:glutathione R-transferase | R-CN + GSH → HCN + R-S-Glutathione | cytosol | 1.14.13.50, 2.5.1.18, 2.7.1.59 | KAJ8689868.1 or KAJ8690497.1 or KAJ8691863.1 or KAJ8691864.1 or KAJ8691865.1 or KAJ8692751.1 or KAJ8693696.1 or KAJ8696895.1 or KAJ8697016.1 or KAJ8701420.1 or KAJ8701421.1 or KAJ8702976.1 or KAJ8702977.1 or KAJ8702978.1 or KAJ8703261.1 or KAJ8703262.1 | -
5-keto-D-fructose reductase (NADP+) | keto-D-fructose + NADP ⇌ 5-Dehydro-D-fructose + NADPH + H+ | cytosol | 1.1.1.124, 1.14.13.50, 2.5.1.18 | KAJ8689868.1 or KAJ8690497.1 or KAJ8691863.1 or KAJ8691864.1 or KAJ8691865.1 or KAJ8692751.1 or KAJ8693696.1 or KAJ8696895.1 or KAJ8697016.1 or KAJ8701420.1 or KAJ8701421.1 or KAJ8702976.1 or KAJ8702977.1 or KAJ8702978.1 or KAJ8703261.1 or KAJ8703262.1 | -
fructose 5-dehydrogenase (acceptor) | keto-D-fructose + an oxidized electron carrier → 5-Dehydro-D-fructose + A(H2) | cytosol | 1.1.1.124, 1.1.99.11, 1.14.13.50 | KAJ8689868.1 or KAJ8690497.1 or KAJ8691863.1 or KAJ8691864.1 or KAJ8691865.1 or KAJ8692751.1 or KAJ8693696.1 or KAJ8696895.1 or KAJ8697016.1 or KAJ8701420.1 or KAJ8701421.1 or KAJ8702976.1 or KAJ8702977.1 or KAJ8702978.1 or KAJ8703261.1 or KAJ8703262.1 | -
5-keto-D-fructose reductase (NADP+) | O-Acetyl-L-homoserine + Selenocysteine → Acetate + H+ + Selenocystathionine | cytosol | 1.1.1.124, 1.1.1.138, 1.1.1.14 | KAJ8689868.1 or KAJ8690497.1 or KAJ8691863.1 or KAJ8691864.1 or KAJ8691865.1 or KAJ8692751.1 or KAJ8693696.1 or KAJ8696895.1 or KAJ8697016.1 or KAJ8701420.1 or KAJ8701421.1 or KAJ8702976.1 or KAJ8702977.1 or KAJ8702978.1 or KAJ8703261.1 or KAJ8703262.1 | -
5-keto-D-fructose reductase (NADP+) | O-Succinyl-L-homoserine + Selenocysteine → Succinate + H+ + Selenocystathionine | cytosol | 1.1.1.124, 1.1.1.138, 1.1.1.14 | KAJ8689868.1 or KAJ8690497.1 or KAJ8691863.1 or KAJ8691864.1 or KAJ8691865.1 or KAJ8692751.1 or KAJ8693696.1 or KAJ8696895.1 or KAJ8697016.1 or KAJ8701420.1 or KAJ8701421.1 or KAJ8702976.1 or KAJ8702977.1 or KAJ8702978.1 or KAJ8703261.1 or KAJ8703262.1 | -
ATP:N-acetyl-D-glucosamine 1-phosphotransferase | ATP + N-Acetyl-D-glucosamine ⇌ 2-acetamido-2-deoxy-1-O-phosphonato-alpha-D-glucopyranose + ADP + H+ | cytosol | 1.1.1.124, 1.1.1.138, 1.1.1.14 | KAJ8689868.1 or KAJ8690497.1 or KAJ8691863.1 or KAJ8691864.1 or KAJ8691865.1 or KAJ8692751.1 or KAJ8693696.1 or KAJ8696895.1 or KAJ8697016.1 or KAJ8701420.1 or KAJ8701421.1 or KAJ8702976.1 or KAJ8702977.1 or KAJ8702978.1 or KAJ8703261.1 or KAJ8703262.1 | -
S-methyl-L-methionine:L-selenocysteine Se-methyltransferase | S-Methyl-L-methionine + Selenocysteine → L-Methionine + H+ + Se-Methylselenocysteine | cytosol | 1.1.1.124, 1.1.1.138, 1.1.1.14 | KAJ8689868.1 or KAJ8690497.1 or KAJ8691863.1 or KAJ8691864.1 or KAJ8691865.1 or KAJ8692751.1 or KAJ8693696.1 or KAJ8696895.1 or KAJ8697016.1 or KAJ8701420.1 or KAJ8701421.1 or KAJ8702976.1 or KAJ8702977.1 or KAJ8702978.1 or KAJ8703261.1 or KAJ8703262.1 | -

Genes: KAJ8689868.1, KAJ8690497.1, KAJ8692751.1, KAJ8696895.1, KAJ8702976.1, KAJ8702977.1, KAJ8702978.1, KAJ8702667.1, KAJ8691863.1, KAJ8691864.1, KAJ8691865.1, KAJ8693696.1, KAJ8697016.1, KAJ8701420.1, KAJ8701421.1, KAJ8703261.1, KAJ8703262.1